1759399.3 (emmamglass/PATHGENN): Riboflavin metabolism
Organism: Streptococcus sp. A12
4 reactions and 11 genes.
The model file names no subsystems; reactions are grouped by the subsystem or pathway that their identifiers have in BiGG, VMH, KEGG or MetaCyc, so a group may be only a fragment of its pathway.
The model names genes by KEGG entries, such as erm:EYR00_04730. These are probably homologs, not this organism's own genes.

reaction | equation | compartment | EC | gene rule | PMID
5-amino-6-(5-phosphoribitylamino)uracil phosphatase | 5-Amino-6--5-phosphoribitylaminouracil + H2O => 4--1-D-Ribitylamino-5-aminouracil + Phosphate | cytosol | 3.1.3.-, 3.1.3.104 | erm:EYR00_04730 or spat:A0O21_04235 or pchi:PC41400_25605 or vig:BKP57_17365 or ocn:CUC15_14390 or stra:ATM98_08875 or baci:B1NLA3E_08120 or jda:BW727_101318 | -
Fmn Hydrolase | FMN + H2O => Riboflavin + Phosphate + H+ | cytosol | 3.1.3.-, 3.1.3.102, 3.1.3.2 | erm:EYR00_04730 or spat:A0O21_04235 or jda:BW727_101318 | -
ATP:riboflavin 5'-phosphotransferase | ATP + Riboflavin <=> ADP + FMN | cytosol | 2.7.1.26 | clo:HMPREF0868_0253 or stra:ATM98_01420 or sbr:SY1_23010 | -
ATP:FMN adenylyltransferase | ATP + FMN => PPi + FAD | cytosol | 2.7.7.2 | clo:HMPREF0868_0253 or stra:ATM98_01420 or sbr:SY1_23010 | -